One subsystem of AGORA2 Salmonella enterica subsp enterica serovar Agona str 14 E 05, a genome-scale metabolic model of Salmonella enterica subsp enterica serovar Agona str 14 E 05, version 2.01: 5 reactions and 6 genes.

1. Dimethylallyltranstransferase, EC 2.5.1.1
   Dimethylallyl diphosphate + Isopentenyl diphosphate → Geranyl diphosphate + Diphosphate  (cytosol)
   Genes: unknown gene and (SA14_RS20755 or WP_000348074.1) and unknown gene and (WP_001047354.1 or SA14_RS14270)

2. Geranyltranstransferase, EC 2.5.1.10
   Geranyl diphosphate + Isopentenyl diphosphate → Farnesyl diphosphate + Diphosphate  (cytosol)
   Genes: (unknown gene and (SA14_RS20755 or WP_000348074.1) and unknown gene and (SA14_RS14270 or WP_001047354.1)) or (SA14_RS20755 or WP_000348074.1)

3. Farnesyltranstransferase, EC 2.5.1.29
   Farnesyl diphosphate + Isopentenyl diphosphate → 2-trans,6-trans,10-trans-geranylgeranyl diphosphate(3-) + Diphosphate  (cytosol)
   Genes: SA14_RS14270 or WP_001047354.1

4. Farnesyltranstransferase (Trans, Trans, Cis-Geranylgeranyl Diphosphate-Generating), EC 2.5.1.-
   Farnesyl diphosphate + Isopentenyl diphosphate → Diphosphate + trans,trans,cis-Geranylgeranyl diphosphate  (cytosol)
   Genes: SA14_RS12150

5. Squalene epoxidase (nad[c])
   H+ + NADH + O2 + squalene → (S)-2,3-epoxysqualene + H2O + NAD+  (cytosol)
   Genes: WP_000826828.1

Subsystem: Cholesterol metabolism